# O-Antigen nucleotide sugar biosynthesis - Lacticaseibacillus paracasei BD-II
KEGG pathway lcs00541
Organism: Lacticaseibacillus paracasei BD-II (Prokaryotes > Bacteria > Bacilli > Lacticaseibacillus)
Projected from a reference pathway through KEGG orthologs, so not all of it need apply to this organism.
Class: Metabolism > Glycan biosynthesis and metabolism

dTDP-L-Rha biosynthesis, Glc-1P => dTDP-L-Rha (module M00793, complete in this genome):
1) D-Glucose 1-phosphate => dTDP-glucose. dTTP + D-Glucose 1-phosphate <=> Diphosphate + dTDP-glucose (R02328, EC 2.7.7.24). Catalysed by glucose-1-phosphate thymidylyltransferase: rffH (LCBD_2155), LCBD_2200.
2) dTDP-glucose => dTDP-4-oxo-6-deoxy-D-glucose. dTDP-glucose <=> dTDP-4-oxo-6-deoxy-D-glucose + H2O (R06513, EC 4.2.1.46). Catalysed by dTDP-glucose 4,6-dehydratase: LCBD_2153, LCBD_2198.
3) dTDP-4-oxo-6-deoxy-D-glucose <=> dTDP-4-dehydro-beta-L-rhamnose (R06514, EC 5.1.3.13). Catalysed by dTDP-4-dehydrorhamnose 3,5-epimerase: LCBD_2154, LCBD_2199.
4) dTDP-4-dehydro-beta-L-rhamnose => dTDP-L-rhamnose. dTDP-L-rhamnose + NADP+ <=> dTDP-4-dehydro-beta-L-rhamnose + NADPH + H+ (R02777, EC 1.1.1.133). Catalysed by dTDP-4-dehydrorhamnose reductase: LCBD_2152, LCBD_2197.

Further reactions:
- D-Glucose 1-phosphate <=> UDP-glucose. UTP + D-Glucose 1-phosphate <=> Diphosphate + UDP-glucose (R00289, EC 2.7.7.9). Catalysed by UTP--glucose-1-phosphate uridylyltransferase: gtaB (LCBD_1233).
- N-Acetyl-alpha-D-glucosamine 1-phosphate => UDP-N-acetyl-alpha-D-glucosamine. UTP + N-Acetyl-alpha-D-glucosamine 1-phosphate <=> Diphosphate + UDP-N-acetyl-alpha-D-glucosamine (R00416, EC 2.7.7.23). Catalysed by bifunctional UDP-N-acetylglucosamine pyrophosphorylase / glucosamine-1-phosphate N-acetyltransferase: glmU (LCBD_2763).

Other genes on the map:
- LCBD_2158: NAD-dependent epimerase/dehydratase [K01784; EC 5.1.3.2]
- galE (LCBD_0736): UDP-glucose 4-epimerase [K01784; EC 5.1.3.2]
- LCBD_0285: Mannose-6-phosphate isomerase, class I/beta-galactosidase [K01809; EC 5.3.1.8]
- LCBD_0632: Mannose-6-phosphate isomerase, class I/beta-galactosidase [K01809; EC 5.3.1.8]

Modules complete in this genome:
- dTDP-L-Rha biosynthesis, Glc-1P => dTDP-L-Rha (M00793)
